One subsystem of halo_metacycmodel_100 (Halo-GEM), a genome-scale metabolic model of an organism that the file does not name: 4 reactions and 4 genes.

- pseudooxynicotine + oxygen + H2O -> 4-oxo-4-(pyridin-3-yl)butanal + hydrogen peroxide + methylamine in the system. pesudooxynicotine oxidase;pseudooxynicotine oxidase (EC 1.4.3.24), encoded by TD01GL002060 or TD01GL002061.
- 4-oxo-4-(pyridin-3-yl)butanal + NADP+ + H2O -> 4-oxo-4-(3-pyridyl)-butanoate + NADPH + 2 H+ in the system. 3-succinoylsemialdehyde-pyridine dehydrogenase (EC 1.2.1.83), encoded by TD01GL002060 or TD01GL002061.
- an oxidized electron carrier + (S)-nicotine -> N-methylmyosmine + A(H2) in the system. nicotine dehydrogenase, encoded by TD01GL002060 or TD01GL002061. PMID 19060159.
- NADP+ + succinate semialdehyde + H2O -> NADPH + 2 H+ + succinate in the system. NADP+-dependent succinate-semialdehyde dehydrogenase;succinate semialdehyde dehydrogenase;succinate-semialdehyde dehydrogenase (NADP+) (EC 1.2.1.79), encoded by TD01GL002451 or TD01GL003370.

Subsystem: nicotine degradation II (pyrrolidine pathway)